Vitamin B2 metabolism in Staphylococcus aureus subsp aureus MSSA476
Subsystem of AGORA2 Staphylococcus aureus subsp aureus MSSA476, a genome-scale metabolic model of Staphylococcus aureus subsp aureus MSSA476, version 2.01. It holds 14 reactions and 13 genes.

- D-ribulose 5-phosphate(2-) -> 3,4-dihydroxy-2-butanone 4-phosphate + Formate + proton in the cytosol. 3,4-Dihydroxy-2-butanone-4-phosphate synthase (EC 4.1.99.12), encoded by 282459.5.1757_6.peg.
- 4-(1-D-Ribitylamino)-5-aminouracil + 3,4-dihydroxy-2-butanone 4-phosphate -> 6,7-Dimethyl-8-(1-D-ribityl)lumazine + 2 Water + hydrogenphosphate in the cytosol. riboflavin synthase (EC 2.5.1.9), encoded by 282459.5.1756_8.peg.
- 2 6,7-Dimethyl-8-(1-D-ribityl)lumazine -> 4-(1-D-Ribitylamino)-5-aminouracil + Riboflavin in the cytosol. riboflavin synthase (EC 2.5.1.9), encoded by 282459.5.1758_10.peg.
- ATP + Riboflavin -> ADP + FMN + proton in the cytosol. Riboflavin Kinase (EC 2.7.1.26), encoded by 282459.5.1256_17_19.peg.
- ATP + FMN + proton -> Flavin adenine dinucleotide oxidized + Diphosphate in the cytosol. FMN Adenylyltransferase (EC 2.7.7.2), encoded by 282459.5.1256_17_19.peg.
- FMN + proton + Nicotinamide adenine dinucleotide - reduced -> Reduced FMN + Nicotinamide adenine dinucleotide in the cytosol. FMN reductase (EC 1.5.1.29), encoded by SAS_RS01635.
- 2,5-Diamino-6-(ribosylamino)-4-(3H)-pyrimidinone 5-phosphate + Water + proton -> 5-Amino-6-(5-phosphoribosylamino)uracil + Ammonium in the cytosol. diaminohydroxyphosphoribosylaminopryrimidine deaminase (25drapp) (EC 3.5.4.26), encoded by 282459.5.1759_2_5.peg.
- 5-Amino-6-(5-phosphoribosylamino)uracil + proton + Nicotinamide adenine dinucleotide phosphate - reduced -> 5-Amino-6-(5-phosphoribitylamino)uracil + Nicotinamide adenine dinucleotide phosphate in the cytosol. 5-amino-6-(5-phosphoribosylamino)uracil reductase (EC 1.1.1.193), encoded by 282459.5.1759_2_5.peg.
- 5-Amino-6-(5-phosphoribitylamino)uracil + Water -> 4-(1-D-Ribitylamino)-5-aminouracil + hydrogenphosphate in the cytosol. pyrimidine phosphatase (EC 3.1.3.-), encoded by 282459.5.877.peg.
- 4 Fe2+ + 4 proton + O2 -> 4 Fe3+ + 2 Water in the cytosol. Ferroxidase (EC 1.16.3.1), encoded by SAS_RS11100.
- GTP + 3 Water -> 2,5-Diamino-6-hydroxy-4-(5-phosphoribosylamino)-pyrimidine + Formate + 2 proton + Diphosphate in the cytosol. GTP cyclohydrolase II (EC 3.5.4.25), encoded by 282459.5.1757_6.peg.
- 2,5-Diamino-6-hydroxy-4-(5-phosphoribosylamino)-pyrimidine + Water + proton -> 5-Amino-6-(5-phosphoribosylamino)uracil + Ammonium in the cytosol. diaminohydroxyphosphoribosylaminopyrimidine deaminase (EC 3.5.4.26), encoded by SAS_RS09025 and SAS_RS09025.
- ATP + GTP -> AMP + Guanosine 3-diphosphate 5-triphosphate + proton in the cytosol. GTP diphosphokinase (EC 2.7.6.5), encoded by SAS_RS08330 or (SAS_RS04660 or SAS_RS13035).
- Water + NMN -> hydrogenphosphate + N-Ribosylnicotinamide in the cytosol. 5-Nucleotidase (dTMP) (EC 3.1.3.35, 3.1.3.5, 3.1.3.89), encoded by SAS_RS00125.